Pathway: Nitrogen metabolism - Mycobacterium tuberculosis RGTB423
KEGG pathway mti00910
Organism: Mycobacterium tuberculosis RGTB423 (Prokaryotes > Bacteria > Actinomycetota > Mycobacterium)
Projected from a reference pathway through KEGG orthologs, so not all of it need apply to this organism.
Only part of this genome's gene assignments is listed here.
Class: Metabolism > Energy metabolism

Reactions
Nitrate <=> Nitrite. Nitrite + Acceptor + H2O <=> Nitrate + Reduced acceptor (R00798, EC 1.7.99.-). Catalysed by nitrate reductase / nitrite oxidoreductase, beta subunit: MRGA423_07260; nitrate reductase gamma subunit: MRGA423_07270.
Nitrite => Ammonia. Ammonia + 3 NAD+ + 2 H2O <=> Nitrite + 3 NADH + 3 H+ (R00787, EC 1.7.1.15). Catalysed by nitrite reductase (NADH) small subunit: MRGA423_01625.
Nitrate => Nitrite. Nitrate + Hydroquinone <=> Nitrite + Quinone + H2O (R09497, EC 1.7.5.1). Catalysed by nitrate reductase / nitrite oxidoreductase, beta subunit: MRGA423_07260; nitrate reductase gamma subunit: MRGA423_07270.
Ammonia => L-Glutamine. ATP + L-Glutamate + Ammonia <=> ADP + Orthophosphate + L-Glutamine (R00253, EC 6.3.1.2). Catalysed by glutamine synthetase: MRGA423_11725, MRGA423_13810.
L-Glutamate <=> Ammonia. L-Glutamate + NADP+ + H2O <=> 2-Oxoglutarate + Ammonia + NADPH + H+ (R00248, EC 1.4.1.13). Catalysed by glutamate synthase (NADPH) large chain: MRGA423_24360.
L-Glutamine => L-Glutamate. 2 L-Glutamate + NADP+ <=> L-Glutamine + 2-Oxoglutarate + NADPH + H+ (R00114, EC 1.4.1.13). Catalysed by glutamate synthase (NADPH) large chain: MRGA423_24360.
CO2 => HCO3-. HCO3- + H+ <=> CO2 + H2O (R10092, EC 4.2.1.1). Catalysed by carbonic anhydrase: MRGA423_08025, MRGA423_20520, MRGA423_22670.
2-Nitropropane => Nitrite. Ethylnitronate + Oxygen + Reduced FMN <=> Acetaldehyde + Nitrite + FMN + H2O (R00025, EC 1.13.12.16). Catalysed by nitronate monooxygenase: MRGA423_17240.

Other genes on the map
MRGA423_01705: putative integral membrane nitrite extrusion protein NARU [K02575]
